# Lysine degradation - Streptococcus pyogenes Manfredo (serotype M5)
KEGG pathway spf00310
Organism: Streptococcus pyogenes Manfredo (serotype M5) (Prokaryotes > Bacteria > Bacilli > Streptococcus)
Genes are placed on KEGG's reference pathway by orthology. The organism may not use every step.
Class: Metabolism > Amino acid metabolism

## Reactions
- 5-Oxopentanoate <=> Glutarate. 5-Oxopentanoate + NAD+ + H2O <=> Glutarate + NADH + H+ (R02401, EC 1.2.1.20). Catalysed by succinate-semialdehyde dehydrogenase / glutarate-semialdehyde dehydrogenase: SpyM50979.
- Acetoacetyl-CoA => Acetyl-CoA. 2 Acetyl-CoA <=> CoA + Acetoacetyl-CoA (R00238, EC 2.3.1.9). Catalysed by acetyl-CoA C-acetyltransferase: atoB1 (SpyM50114), SpyM51432, atoB2 (SpyM50447).
- Enzyme N6-(dihydrolipoyl)lysine => Enzyme N6-(lipoyl)lysine. Enzyme N6-(dihydrolipoyl)lysine + NAD+ <=> Enzyme N6-(lipoyl)lysine + NADH + H+ (R07618, EC 1.8.1.4). Catalysed by dihydrolipoyl dehydrogenase: acoL (SpyM51004).
- Acetoacetate + Butanoyl-CoA => Acetoacetyl-CoA. Butanoyl-CoA + Acetoacetate <=> Butanoic acid + Acetoacetyl-CoA (R01365, EC 2.8.3.9). Catalysed by acetate CoA/acetoacetate CoA-transferase alpha subunit: atoD1 (SpyM50115), atoD2 (SpyM50446); acetate CoA/acetoacetate CoA-transferase beta subunit: atoA1 (SpyM50116).
